One subsystem of EMBL GEMs Sinorhizobium fredii HH103, a genome-scale metabolic model of Sinorhizobium fredii HH103: 6 reactions and 6 genes.
The model file names no subsystems; reactions are grouped by the subsystem or pathway that their identifiers have in BiGG, VMH, KEGG or MetaCyc, so a group may be only a fragment of its pathway.

reaction | equation | compartment | EC | gene rule | PMID
3  nucleotidase  3  AMP | H2O + 3'-AMP => Adenosine + Phosphate | cytosol | 3.1.3.6 | WP_014328355.1 | -
3  nucleotidase  3  UMP | H2O + 3'-UMP => Phosphate + Uridine | cytosol | 3.1.3.6 | WP_014328355.1 | -
3  nucleotidase  3  cMP | H2O + 3'-cmp => Cytidine + Phosphate | cytosol | 3.1.3.6 | WP_014328355.1 | -
3  nucleotidase  guanosine 3  phosphate | H2O + 3'-GMP => Guanosine + Phosphate | cytosol | 3.1.3.6 | WP_014328355.1 | -
Phosphoribosylformylglycinamidine synthase | ATP + N2-Formyl-N1-(5-phospho-D-ribosyl)glycinamide + L-Glutamine + H2O => ADP + 2-(Formamido)-N1-(5-phospho-D-ribosyl)acetamidine + L-Glutamate + 2 H+ + Phosphate | cytosol | 6.3.5.3 | WP_012708154.1 and WP_014328477.1 and WP_014328480.1 | -
Uricase | 2 H2O + O2 + Urate => Allantoin + CO2 + Hydrogen peroxide | cytosol | 1.7.3.3 | WP_014329199.1 or WP_014331900.1 | -

Genes: WP_014328355.1, WP_012708154.1, WP_014328477.1, WP_014328480.1, WP_014329199.1, WP_014331900.1

Subsystem: Nucleotides and nucleic acids